A KEGG organism pathway
Organism: Synechococcus elongatus PCC6301 (Prokaryotes > Bacteria > Cyanobacteriota > Synechococcus)
Genes are placed on KEGG's reference pathway by orthology. The organism may not use every step.

[Reaction sequence 1]
(1) L-Glutamate => N-Acetyl-L-glutamate. Acetyl-CoA + L-Glutamate <=> CoA + N-Acetyl-L-glutamate (R00259, EC 2.3.1.1). Catalysed by glutamate N-acetyltransferase / amino-acid N-acetyltransferase: argJ (syc2199_d).
(2) N-Acetyl-L-glutamate => N-Acetyl-L-glutamate 5-phosphate. ATP + N-Acetyl-L-glutamate <=> ADP + N-Acetyl-L-glutamate 5-phosphate (R02649, EC 2.7.2.8). Catalysed by acetylglutamate kinase: argB (syc2482_c).
(3) N-Acetyl-L-glutamate 5-phosphate => N-Acetyl-L-glutamate 5-semialdehyde. N-Acetyl-L-glutamate 5-semialdehyde + Orthophosphate + NADP+ <=> N-Acetyl-L-glutamate 5-phosphate + NADPH + H+ (R03443, EC 1.2.1.38). Catalysed by N-acetyl-gamma-glutamyl-phosphate reductase: argC (syc0123_c).
(4) N-Acetyl-L-glutamate 5-semialdehyde => N-Acetylornithine. N-Acetylornithine + 2-Oxoglutarate <=> N-Acetyl-L-glutamate 5-semialdehyde + L-Glutamate (R02283, EC 2.6.1.11). Catalysed by acetylornithine/N-succinyldiaminopimelate aminotransferase: argD (syc0599_c).
(5) N-Acetylornithine <=> L-Ornithine. N-Acetylornithine + L-Glutamate <=> L-Ornithine + N-Acetyl-L-glutamate (R02282, EC 2.3.1.35). Catalysed by glutamate N-acetyltransferase / amino-acid N-acetyltransferase: argJ.

[Reaction sequence 2]
(1) Carbamoyl phosphate + L-Ornithine => L-Citrulline. Carbamoyl phosphate + L-Ornithine <=> Orthophosphate + L-Citrulline (R01398, EC 2.1.3.3). Catalysed by ornithine carbamoyltransferase: argF (syc1592_c).
(2) L-Citrulline + L-Aspartate => N-(L-Arginino)succinate. ATP + L-Citrulline + L-Aspartate <=> AMP + Diphosphate + N-(L-Arginino)succinate (R01954, EC 6.3.4.5). Catalysed by argininosuccinate synthase: argG (syc1488_c).
(3) N-(L-Arginino)succinate => L-Arginine + Fumarate. N-(L-Arginino)succinate <=> Fumarate + L-Arginine (R01086, EC 4.3.2.1). Catalysed by argininosuccinate lyase: argH (syc1629_c).

[Reaction sequence 3 (genes listed for only part of it)]
(1) Ammonia => L-Glutamine. ATP + L-Glutamate + Ammonia <=> ADP + Orthophosphate + L-Glutamine (R00253, EC 6.3.1.2). Catalysed by glutamine synthetase: glnN (syc1338_c), glnA (syc1804_d), glnA (syc1938_d).
(2) L-Glutamine => Carbamoyl phosphate. 2 ATP + L-Glutamine + HCO3- + H2O <=> 2 ADP + Orthophosphate + L-Glutamate + Carbamoyl phosphate (R00575, EC 6.3.5.5). Catalysed by carbamoyl-phosphate synthase large subunit: pyrA (syc0819_c); carbamoyl-phosphate synthase small subunit: carA (syc1970_d).
(3) Carbamoyl phosphate => L-Citrulline. Reaction R01398 (argF), as in step 1 of reaction sequence 2.
(4) L-Citrulline => N-(L-Arginino)succinate. Reaction R01954 (argG), as in step 2 of reaction sequence 2.
(5) N-(L-Arginino)succinate => L-Arginine. Reaction R01086 (argH), as in step 3 of reaction sequence 2.
(6) L-Arginine => CO2 + Ammonia. Reaction R13308. No gene is listed for this step.

[Further reactions]
L-Glutamine => Ammonia. L-Glutamine + H2O <=> L-Glutamate + Ammonia (R00256, EC 3.5.1.2, 6.3.5.5). Catalysed by carbamoyl-phosphate synthase large subunit: pyrA; carbamoyl-phosphate synthase small subunit: carA; phosphoribosylformylglycinamidine synthase subunit PurQ / glutaminase: purL (syc0720_c).
2-Oxoglutarate => L-Glutamate. L-Aspartate + 2-Oxoglutarate <=> Oxaloacetate + L-Glutamate (R00355, EC 2.6.1.1). Catalysed by aspartate aminotransferase: aspC (syc1565_c).

[Compounds on the reference map, across all species]
CO2; Ammonia; L-Glutamate; 2-Oxoglutarate; L-Aspartate; L-Arginine; L-Glutamine; L-Ornithine; Urea; Fumarate; Carbamoyl phosphate; HCO3-; L-Citrulline; N-Acetylornithine; N-Acetyl-L-glutamate; Urea-1-carboxylate; N-Acetyl-L-glutamate 5-semialdehyde; N-(L-Arginino)succinate; N-Acetyl-L-glutamate 5-phosphate; N-Acetyl-L-citrulline; LysW-L-glutamate; LysW-L-glutamyl 5-phosphate; LysW-L-glutamate 5-semialdehyde; LysW-L-ornithine

The pathway described above: Arginine biosynthesis - Synechococcus elongatus PCC6301
KEGG pathway syc00220
Class: Metabolism > Amino acid metabolism

[Modules complete in this genome]
Ornithine biosynthesis, glutamate => ornithine (M00028)
Arginine biosynthesis, ornithine => arginine (M00844)

[Related pathways]
Citrate cycle (TCA cycle); Pyrimidine metabolism; Alanine, aspartate and glutamate metabolism; Arginine and proline metabolism; D-Amino acid metabolism; Nitrogen metabolism
